Heme synthesis in Escherichia coli O157 H7 str G5101
Subsystem of AGORA2 Escherichia coli O157 H7 str G5101, a genome-scale metabolic model of Escherichia coli O157 H7 str G5101, version 2.01. It holds 9 reactions and 8 genes.

reaction | equation | compartment | EC | gene rule | PMID
FCLTc: Ferrochelatase, Cytosol | Fe2+ + Protoporphyrin => 2 H+ + Protoheme | cytosol | - | ECO5101_RS06465 | -
HEMEOS: Heme O synthase | Farnesyl diphosphate + H2O + Protoheme => Heme O + Diphosphate | cytosol | 2.5.1.- | ECO5101_RS06700 | -
G1SAT: glutamate-1-semialdehyde aminotransferase | L-Glutamate 1-semialdehyde <=> 5-Amino-4-oxopentanoate | cytosol | 5.4.3.8 | ECO5101_RS13750 | -
PPBNGS: Porphobilinogen Synthase | 2 5-Amino-4-oxopentanoate => 2 H2O + H+ + Porphobilinogen | cytosol | 4.2.1.24 | ECO5101_RS07000 | -
HMBS: Hydroxymethylbilane Synthase | H2O + 4 Porphobilinogen => Hydroxymethylbilane + 4 Ammonium | cytosol | 2.5.1.61, 4.3.1.8 | ECO5101_RS10615 | -
UPP3S: Uroporphyrinogen-Iii Synthase | Hydroxymethylbilane => H2O + Uroporphyrinogen III | cytosol | 4.2.1.75 | ECO5101_RS10620 | -
UPPDC1: Uroporphyrinogen Decarboxylase (Uroporphyrinogen Iii) | 4 H+ + Uroporphyrinogen III => 4 CO2 + Coproporphyrinogen III | cytosol | 4.1.1.37 | ECO5101_RS09630 | -
CPPPGO: Coproporphyrinogen Oxidase (O2 Required) | Coproporphyrinogen III + 2 H+ + O2 => 2 CO2 + 2 H2O + Protoporphyrinogen IX | cytosol | 1.3.3.3 | ECO5101_RS18175 | -
UPPDC2b: uroporphyrinogen decarboxylase (uroporphyrinogen I) | UroporphyrinogenI + 4 H+ => 4 CO2 + Coproporphyrinogen I | cytosol | 4.1.1.37 | ECO5101_RS09630 | -